Galactose metabolism in an organism or community that the file does not name
Subsystem of 1496.3125.PATRIC.KEGGprot.bhi (csbl/cdifficile_diet_interactions), a genome-scale metabolic model of an organism or community that the file does not name. It holds 13 reactions and 37 genes.
The model file names no subsystems; reactions are grouped by the subsystem or pathway that their identifiers have in BiGG, VMH, KEGG or MetaCyc, so a group may be only a fragment of its pathway.
Identifiers like str:Sterm_3458 are KEGG genes, often of other species, which seem to stand in for this genome's matching genes.

- beta-Lactose + Protein N-pros-phosphohistidine <-> Lactose-6-phosphate + Protein histidine in the cytosol. Protein-N(pai)-phosphohistidine:sugar N(pai)-phosphotransferase (EC 2.7.1.69), encoded by str:Sterm_3458 or stb:SGPB_0908 or cbv:U729_2187 or str:Sterm_3457 or sll:SLITO_v1c06890 or sscu:CEP64_06360 or csb:CLSA_c41100 or sri:SELR_04240 or ssch:LH95_06740 or erm:EYR00_14535 or roc:HF520_11835 or lalw:BTM29_10595 or lfm:LF20184_07460 or cia:BEN51_10670.
- N-Acetyl-beta-D-galactosamine + Protein N-pros-phosphohistidine <-> N-Acetyl-D-galactosamine 6-phosphate + Protein histidine in the cytosol. Protein-N(pai)-phosphohistidine:N-Acetyl-D-galactosamine N(pai)-phosphotransferase (EC 2.7.1.69), encoded by arf:AR1Y2_0555 or stea:C0679_02715.
- Dulcose + Protein N-pros-phosphohistidine <-> Galactitol 1-phosphate + Protein histidine in the cytosol. Protein-N(pai)-phosphohistidine:sugar N(pai)-phosphotransferase (EC 2.7.1.69), encoded by cdc:CD196_2136 or cdf:CD630_00430 or cdc:CD196_2170 or cdf:CD630_23260 or cdc:CD196_2135 or toc:Toce_1446 or cdf:CD630_00410 or cdc:CD196_2168 or cdf:CD630_22820 or cdc:CD196_0964 or cdc:CD196_0043.
- Stachyose + H2O <-> Manninotriose + D-Fructose in the cytosol. Stachyose Fructohydrolase (EC 3.2.1.26), encoded by bcoh:BC6307_05690.
- H2O + Sucrose <-> D-Fructose + ALPHA-D-GLUCOSE in the cytosol. Sucrose Alpha-Glucohydrolase (EC 3.2.1.10, 3.2.1.20, 3.2.1.26), encoded by bcoh:BC6307_05690 or cdc:CD196_0424.
- Melitose + H2O <-> Melibiose + D-Fructose in the cytosol. Raffinose Fructohydrolase (EC 3.2.1.26), encoded by bcoh:BC6307_05690.
- D-Tagatose 6-phosphate + ATP <-> D-Tagatose 1,6-biphosphate + ADP + H+ in the cytosol. ATP:D-tagatose-6-phosphate 1-phosphotransferase (EC 2.7.1.11, 2.7.1.144, 2.7.1.56), encoded by cdc:CD196_3227 or cdf:CD630_33950 or cdf:CD630_31100.
- D-Tagatose 1,6-biphosphate <-> Glycerone-phosphate + Glyceraldehyde3-phosphate in the cytosol. D-Tagatose 1,6-Bisphosphate D-Glyceraldehyde-3-Phosphate-Lyase (Glycerone-Phosphate-Forming) (EC 4.1.2.40), encoded by cdc:CD196_3224 or lgo:JCM16774_0618.
- CTP + D-Tagatose 6-phosphate <-> CDP + H+ + D-Tagatose 1,6-biphosphate in the cytosol. CTP:D-Tagatose 6-phosphate 1-phosphotransferase (EC 2.7.1.11), encoded by cdf:CD630_33950.
- ITP + D-Tagatose 6-phosphate <-> H+ + IDP + D-Tagatose 1,6-biphosphate in the cytosol. ITP:D-Tagatose 6-phosphate 1-phosphotransferase (EC 2.7.1.11), encoded by cdf:CD630_33950.
- UTP + D-Tagatose 6-phosphate <-> UDP + H+ + D-Tagatose 1,6-biphosphate in the cytosol. UTP:D-Tagatose 6-phosphate 1-phosphotransferase (EC 2.7.1.11), encoded by cdf:CD630_33950.
- D-Galactose 1-phosphate + UDP-glucose <-> UDP-galactose + Glucose-1-phosphate in the cytosol. UDPglucose:alpha-D-galactose-1-phosphate uridylyltransferase (EC 2.7.7.12), encoded by cdf:CD630_13400 or cdc:CD196_1203.
- UDP-glucose <-> UDP-galactose in the cytosol. 4-epimerase (EC 5.1.3.2), encoded by cdc:CD196_2555.